One subsystem of SRR9222405.asm1 (Gibbons-Lab/2021_microbiome_course_data), a genome-scale metabolic model of an organism or community that the file does not name: 17 reactions and 22 genes.
The model file names no subsystems; reactions are grouped by the subsystem or pathway that their identifiers have in BiGG, VMH, KEGG or MetaCyc, so a group may be only a fragment of its pathway.

1. Alcohol dehydrogenase (butanol) NADP depnedent, EC 1.1.1.-, 1.1.1.1, 1.1.1.188, 1.1.1.2, 1.1.1.21
   Butanol + Nicotinamide adenine dinucleotide phosphate => Butanal + H+ + Nicotinamide adenine dinucleotide phosphate - reduced  (cytosol)
   Genes: k141_520_18
   KEGG R03545; MetaNetX MNXR95729

2. Butanol synthase, EC 1.1.1.-
   Butanal + H+ + Nicotinamide adenine dinucleotide - reduced <=> 1-Butanol + Nicotinamide adenine dinucleotide  (cytosol)
   Genes: k141_137_75 or k141_163_37 or k141_196_41 or k141_44_7 or k141_520_18
   Rhea 33199, 33200; KEGG R03544; MetaNetX MNXR95728

3. Butanol synthase (NADPH), EC 1.1.1.-, 1.1.1.1, 1.1.1.188, 1.1.1.2, 1.1.1.21
   Butanal + H+ + Nicotinamide adenine dinucleotide phosphate - reduced => 1-Butanol + Nicotinamide adenine dinucleotide phosphate  (cytosol)
   Genes: k141_520_18
   KEGG R03545; MetaNetX MNXR95729

4. 3-HYDROXYBUTYRATE-DEHYDROGENASE-RXN, EC 1.1.1.30
   (R)-3-Hydroxybutanoate + Nicotinamide adenine dinucleotide <=> Acetoacetate + H+ + Nicotinamide adenine dinucleotide - reduced  (cytosol)
   Genes: k141_157_42 or k141_474_4
   Rhea 20521, 20522; KEGG R01361; MetaNetX MNXR96232

5. R R  butanediol dehydrogenase, EC 1.1.1.4
   R R 2 3 Butanediol + Nicotinamide adenine dinucleotide <=> R Acetoin + H+ + Nicotinamide adenine dinucleotide - reduced  (cytosol)
   Genes: k141_193_230 or k141_453_38 or k141_505_21
   MetaNetX MNXR96327

6. Acetoin dehydrogenase, EC 1.1.1.303
   R Acetoin + Nicotinamide adenine dinucleotide => Diacetyl + H+ + Nicotinamide adenine dinucleotide - reduced  (cytosol)
   Genes: k141_193_225 or k141_419_7 or k141_453_38
   Rhea 22900, 22901; KEGG R02855; MetaNetX MNXR95419

7. ACTD_1
   Diacetyl + Nicotinamide adenine dinucleotide - reduced + H+ => R Acetoin + Nicotinamide adenine dinucleotide  (cytosol)
   Genes: k141_541_156

8. Acetoin dehydrogenase
   R Acetoin + Nicotinamide adenine dinucleotide phosphate => Diacetyl + H+ + Nicotinamide adenine dinucleotide phosphate - reduced  (cytosol)
   Genes: k141_419_7 or k141_453_38
   KEGG R02856; MetaNetX MNXR95421

9. SAOR
   Diacetyl + Nicotinamide adenine dinucleotide - reduced + H+ => S-acetoin + Nicotinamide adenine dinucleotide  (cytosol)
   Genes: k141_541_156

10. AAAN
   Acetaldehyde + Acetyl-CoA + H+ + Nicotinamide adenine dinucleotide - reduced <=> S-acetoin + Coenzyme A + Nicotinamide adenine dinucleotide  (cytosol)
   Genes: k141_211_3 and k141_473_66

11. Butyrate kinase, EC 2.7.2.7
   ATP + Butyrate (n-C4:0) <=> ADP + Butanoyl phosphate  (cytosol)
   MetaNetX MNXR96349

12. Phosphate butyryltransferase, EC 2.3.1.19
   Butanoyl-CoA + Phosphate <=> Butanoyl phosphate + Coenzyme A  (cytosol)
   Genes: k141_518_7 or k141_530_39
   Rhea 20892, 20893; KEGG R01174; MetaNetX MNXR102390

13. HCO3 equilibration reaction, EC 4.2.1.1
   CO2 + H2O <=> H+ + Bicarbonate  (cytosol)
   Genes: k141_137_73 or k141_199_87 or k141_39_15 (can also be spontaneous)
   Rhea 10748, 10749; KEGG R00132, R10092; MetaNetX MNXR100482

14. HMGL_2
   Hydroxymethylglutaryl CoA => Acetoacetate + Acetyl-CoA  (cytosol)
   Genes: k141_526_343

15. T2ECR
   Crotonoyl-CoA + H+ + Nicotinamide adenine dinucleotide phosphate - reduced => Butanoyl-CoA + Nicotinamide adenine dinucleotide phosphate  (cytosol)
   Genes: k141_367_75

16. BNOCA
   Butanoyl-CoA + H+ + Nicotinamide adenine dinucleotide phosphate - reduced => Butanal + Coenzyme A + Nicotinamide adenine dinucleotide phosphate  (cytosol)
   Genes: k141_520_18

17. Butyryl-coA reductase (NADH), EC 1.2.1.10, 1.2.1.57, 1.2.1.87
   Butanoyl-CoA + H+ + Nicotinamide adenine dinucleotide - reduced => Butanal + Coenzyme A + Nicotinamide adenine dinucleotide  (cytosol)
   Genes: k141_520_18
   Rhea 22968, 22969; KEGG R01172; MetaNetX MNXR96320

Subsystem: Butanoate metabolism